Pentose phosphate pathway in an organism or community that the file does not name
Subsystem of gapfilled_cpd00557_c0 (C-CoMP-STC/GEM-mit1002), a genome-scale metabolic model of an organism or community that the file does not name. It holds 21 reactions and 14 genes.
The model file names no subsystems; reactions are grouped by the subsystem or pathway that their identifiers have in BiGG, VMH, KEGG or MetaCyc, so a group may be only a fragment of its pathway.

1. ATP:D-ribose 5-phosphotransferase (rxn00772_c0), EC 2.7.1.15
   ATP + D-Ribose -> ADP + H+ + ribose-5-phosphate  (cytosol)
   Genes: 2885

2. D-ribose-5-phosphate aldose-ketose-isomerase (rxn00777_c0), EC 5.3.1.6
   ribose-5-phosphate <-> D-Ribulose5-phosphate  (cytosol)
   Genes: 2889

3. D-Ribulose-5-phosphate 3-epimerase (rxn01116_c0), EC 5.1.3.1
   D-Ribulose5-phosphate <-> D-Xylulose5-phosphate  (cytosol)
   Genes: 425

4. Sedoheptulose-7-phosphate:D-glyceraldehyde-3-phosphate glycolaldehyde transferase (rxn01200_c0), EC 2.2.1.1
   Glyceraldehyde3-phosphate + Sedoheptulose7-phosphate <-> ribose-5-phosphate + D-Xylulose5-phosphate  (cytosol)
   Genes: 839

5. ATP:D-ribose-5-phosphate diphosphotransferase (rxn00770_c0), EC 2.7.6.1
   ATP + ribose-5-phosphate <-> AMP + H+ + PRPP  (cytosol)
   Genes: 1447 or 1448

6. D-Ribose 1,5-phosphomutase (rxn00778_c0), EC 5.4.2.2, 5.4.2.7
   Ribose 1-phosphate <-> ribose-5-phosphate  (cytosol)

7. D-ribose-5-phosphate aldose-ketose-isomerase (rxn15114_c0), EC 5.3.1.6
   alpha-D-Ribose 5-phosphate <-> D-Ribulose5-phosphate  (cytosol)

8. D-arabino-hex-3-ulose-6-phosphate formaldehyde-lyase (D-ribulose-5-phosphate-forming) (rxn03643_c0), EC 4.1.2.43
   Formaldehyde + D-Ribulose5-phosphate <-> D-arabino-6-Phospho-hex-3-ulose  (cytosol)

9. D-arabino-hex-3-ulose-6-phosphate isomerase (rxn16622_c0), EC 5.3.1.27
   D-arabino-6-Phospho-hex-3-ulose <-> 6-O-phosphonato-beta-D-fructofuranose  (cytosol)

10. TRANSALDOL-RXN (rxn29919_c0), EC 2.2.1.2
   Glyceraldehyde3-phosphate + Sedoheptulose7-phosphate <-> D-Erythrose4-phosphate + 6-O-phosphonato-beta-D-fructofuranose  (cytosol)

11. sedoheptulose-7-phosphate:D-glyceraldehyde-3-phosphate glyceronetransferase (rxn01333_c0), EC 2.2.1.2
   Glyceraldehyde3-phosphate + Sedoheptulose7-phosphate <-> D-fructose-6-phosphate + D-Erythrose4-phosphate  (cytosol)
   Genes: 2976

12. Deoxyribokinase (rxn01987_c0), EC 2.7.1.15
   ADP + H+ + deoxyribose-5-phosphate <-> ATP + Thyminose  (cytosol)
   Genes: 2885

13. beta-D-Glucose-6-phosphate:NADP+ 1-oxoreductase (rxn01975_c0), EC 1.1.1.49
   NADP + beta-D-Glucose 6-phosphate <-> NADPH + H+ + 6-phospho-D-glucono-1-5-lactone  (cytosol)

14. 6-Phospho-D-glucono-1,5-lactone lactonohydrolase (rxn01476_c0), EC 3.1.1.31
   H2O + 6-phospho-D-glucono-1-5-lactone -> H+ + 6-Phospho-D-gluconate  (cytosol)
   Genes: 2323

15. 6-Phospho-D-gluconate hydro-lyase(2-dehydro-3-deoxy-6-phospho-D-gluconate-forming) (rxn01477_c0), EC 4.2.1.12
   6-Phospho-D-gluconate -> H2O + 2-Keto-3-deoxy-6-phosphogluconate  (cytosol)
   Genes: 2322

16. 2-dehydro-3-deoxy-D-gluconate-6-phosphate D-glyceraldehyde-3-phosphate-lyase (rxn03884_c0), EC 4.1.2.-, 4.1.2.14
   2-Keto-3-deoxy-6-phosphogluconate <-> Pyruvate + Glyceraldehyde3-phosphate  (cytosol)
   Genes: 2320 or 2349

17. 6-Phospho-D-gluconate:NADP+ 2-oxidoreductase (decarboxylating) (rxn01115_c0), EC 1.1.1.351, 1.1.1.44
   NADP + 6-Phospho-D-gluconate -> NADPH + CO2 + D-Ribulose5-phosphate  (cytosol)
   Genes: 2314

18. 6-Phospho-D-gluconate hydro-lyase(2-dehydro-3-deoxy-6-phospho-D-gluconate-forming) (rxn15296_c0), EC 4.2.1.12
   6-Phospho-D-gluconate -> H2O + 2-Dehydro-3-deoxy-D-galactonate 6-phosphate  (cytosol)
   Genes: 2322

19. ATP:D-Gluconate 6-phosphotransferase (rxn01275_c0), EC 2.7.1.12
   ATP + GLCN <-> ADP + H+ + 6-Phospho-D-gluconate  (cytosol)

20. D-gluconate hydro-lyase (2-dehydro-3-deoxy-D-gluconate-forming) (rxn01121_c0), EC 4.2.1.140, 4.2.1.39
   GLCN -> H2O + 2-keto-3-deoxygluconate  (cytosol)

21. ATP:2-dehydro-3-deoxy-D-gluconate 6-phosphotransferase (rxn01123_c0), EC 2.7.1.178, 2.7.1.45
   ATP + 2-keto-3-deoxygluconate -> ADP + H+ + 2-Keto-3-deoxy-6-phosphogluconate  (cytosol)
   Genes: 3194 or 2350

Genes: 2320, 2349, 2889, 2885, 2322, 3194, 2350, 425, 2323, 2976, 1447, 1448, 2314, 839